One subsystem of Path2Models BMID000000141833, a genome-scale metabolic model of Porphyromonas gingivalis (strain ATCC 33277 / DSM 20709 / JCM 12257): 42 reactions and 10 genes.
The model assigns no subsystems; reactions are grouped by the KEGG pathway of their KEGG reaction, so a group may be only a fragment of its pathway. Arrows are two-way because the pipeline did not curate directions.

1. Hexadecanoyl-[acyl-carrier protein]:malonyl-CoA C-acyltransferase(decarboxylating, oxoacyl- and enoyl-reducing), EC 1.3.1.9, 2.3.1.86
   H(+) + NADH(2-) + trans-Hexadec-2-enoyl-[acp] <=> NAD(+) + palmitoyl-[acyl-carrier protein]  (intracellular)
   Genes: PGN_RS04260 [PGN_0891]
   KEGG R04969

2. R07762, EC 2.3.1.179, 2.3.1.199, 2.3.1.41
   CO(2) + 3-Oxostearoyl-[acp] + holo-[acyl-carrier protein] <=> carboxyacetyl-[acyl-carrier protein] + palmitoyl-[acyl-carrier protein]  (intracellular)
   Genes: fabF [PGN_1704]
   KEGG R07762

3. Hexadecanoyl-[acyl-carrier protein:malonyl-CoA C-acyltransferase(decarboxylating, oxoacyl- and enoyl-reducing and thioester-hydrolysing), EC 1.3.1.10, 2.3.1.85
   H(+) + trans-Hexadec-2-enoyl-[acp] + NADPH <=> NADP(+) + palmitoyl-[acyl-carrier protein]  (intracellular)
   Genes: PGN_RS04260 [PGN_0891]
   KEGG R04970

4. R07763, EC 1.1.1.100
   H(+) + 3-Oxostearoyl-[acp] + NADPH <=> 3-Hydroxyoctadecanoyl-[acp] + NADP(+)  (intracellular)
   Genes: fabG [PGN_1375]
   KEGG R07763

5. (3R)-3-Hydroxypalmitoyl-[acyl-carrier-protein]:NADP+ oxidoreductase, EC 1.1.1.100, 2.3.1.85, 2.3.1.86
   H(+) + 3-oxopalmitoyl-[acyl-carrier protein] + NADPH <=> (3R)-3-Hydroxypalmitoyl-[acyl-carrier protein] + NADP(+)  (intracellular)
   Genes: fabG [PGN_1375]
   KEGG R04543

6. (3R)-3-Hydroxypalmitoyl-[acyl-carrier-protein] hydro-lyase, EC 2.3.1.85, 2.3.1.86, 4.2.1.59, 4.2.1.61
   H2O + trans-Hexadec-2-enoyl-[acp] <=> (3R)-3-Hydroxypalmitoyl-[acyl-carrier protein]  (intracellular)
   Genes: PGN_RS09555 [PGN_2019]
   KEGG R04544

7. (3R)-3-Hydroxytetradecanoyl-[acyl-carrier-protein]:NADP+ oxidoreductase, EC 1.1.1.100, 2.3.1.85, 2.3.1.86
   H(+) + 3-Oxotetradecanoyl-[acp] + NADPH <=> (3R)-3-Hydroxytetradecanoyl-[acyl-carrier protein] + NADP(+)  (intracellular)
   Genes: fabG [PGN_1375]
   KEGG R04566

8. (3R)-3-Hydroxypalmitoyl-[acyl-carrier-protein] hydro-lyase, EC 2.3.1.85, 2.3.1.86, 4.2.1.59, 4.2.1.61
   H2O + trans-Tetradec-2-enoyl-[acp] <=> (3R)-3-Hydroxytetradecanoyl-[acyl-carrier protein]  (intracellular)
   Genes: PGN_RS09555 [PGN_2019]
   KEGG R04568

9. (3R)-3-Hydroxydodecanoyl-[acyl-carrier-protein]:NADP+ oxidoreductase, EC 1.1.1.100, 2.3.1.85, 2.3.1.86
   H(+) + 3-Oxododecanoyl-[acp] + NADPH <=> (R)-3-Hydroxydodecanoyl-[acp] + NADP(+)  (intracellular)
   Genes: fabG [PGN_1375]
   KEGG R04964

10. (3R)-3-Hydroxybutanoyl-[acyl-carrier-protein] hydro-lyase, EC 2.3.1.85, 2.3.1.86, 4.2.1.58, 4.2.1.59, 4.2.1.60, 4.2.1.61
   H2O + trans-Dodec-2-enoyl-[acp] <=> (R)-3-Hydroxydodecanoyl-[acp]  (intracellular)
   Genes: PGN_RS09555 [PGN_2019]
   KEGG R04965

11. (3R)-3-Hydroxydecanoyl-[acyl-carrier-protein]:NADP+ oxidoreductase, EC 1.1.1.100, 2.3.1.85, 2.3.1.86
   H(+) + 3-Oxodecanoyl-[acp] + NADPH <=> (3R)-3-Hydroxydecanoyl-[acyl-carrier protein] + NADP(+)  (intracellular)
   Genes: fabG [PGN_1375]
   KEGG R04534

12. (3R)-3-Hydroxybutanoyl-[acyl-carrier-protein] hydro-lyase, EC 2.3.1.85, 2.3.1.86, 4.2.1.58, 4.2.1.59, 4.2.1.60, 4.2.1.61
   H2O + trans-Dec-2-enoyl-[acp] <=> (3R)-3-Hydroxydecanoyl-[acyl-carrier protein]  (intracellular)
   Genes: PGN_RS09555 [PGN_2019]
   KEGG R04535

13. (3R)-3-Hydroxyoctanoyl-[acyl-carrier-protein]:NADP+ oxidoreductase, EC 1.1.1.100, 2.3.1.85, 2.3.1.86
   H(+) + 3-Oxooctanoyl-[acp] + NADPH <=> (3R)-3-Hydroxyoctanoyl-[acyl-carrier protein] + NADP(+)  (intracellular)
   Genes: fabG [PGN_1375]
   KEGG R04536

14. (3R)-3-Hydroxybutanoyl-[acyl-carrier-protein] hydro-lyase, EC 2.3.1.85, 2.3.1.86, 4.2.1.58, 4.2.1.59, 4.2.1.61
   H2O + trans-Oct-2-enoyl-[acp] <=> (3R)-3-Hydroxyoctanoyl-[acyl-carrier protein]  (intracellular)
   Genes: PGN_RS09555 [PGN_2019]
   KEGG R04537

15. (3R)-3-Hydroxyhexanoyl-[acyl-carrier-protein]:NADP+ oxidoreductase, EC 1.1.1.100, 2.3.1.85, 2.3.1.86
   H(+) + 3-Oxohexanoyl-[acp] + NADPH <=> (R)-3-Hydroxyhexanoyl-[acp] + NADP(+)  (intracellular)
   Genes: fabG [PGN_1375]
   KEGG R04953

16. (3R)-3-Hydroxybutanoyl-[acyl-carrier-protein] hydro-lyase, EC 2.3.1.85, 2.3.1.86, 4.2.1.58, 4.2.1.59
   H2O + trans-Hex-2-enoyl-[acp] <=> (R)-3-Hydroxyhexanoyl-[acp]  (intracellular)
   Genes: PGN_RS09555 [PGN_2019]
   KEGG R04954

17. (3R)-3-Hydroxybutanoyl-[acyl-carrier protein]:NADP+ oxidoreductase, EC 1.1.1.100, 2.3.1.85, 2.3.1.86
   H(+) + acetoacetyl-[acyl-carrier protein] + NADPH <=> NADP(+) + (3R)-3-Hydroxybutanoyl-[acyl-carrier protein]  (intracellular)
   Genes: fabG [PGN_1375]
   KEGG R04533

18. (3R)-3-Hydroxybutanoyl-[acyl-carrier-protein] hydro-lyase, EC 4.2.1.58, 4.2.1.59
   H2O + But-2-enoyl-[acyl-carrier protein] <=> (3R)-3-Hydroxybutanoyl-[acyl-carrier protein]  (intracellular)
   Genes: PGN_RS09555 [PGN_2019]
   KEGG R04428

19. Tetradecanoyl-[acyl-carrier protein]:malonyl-CoA C-acyltransferase(decarboxylating, oxoacyl- and enoyl-reducing and thioester-hydrolysing), EC 1.3.1.10, 2.3.1.85
   H(+) + trans-Tetradec-2-enoyl-[acp] + NADPH <=> NADP(+) + myristoyl-[acyl-carrier protein]  (intracellular)
   Genes: PGN_RS04260 [PGN_0891]
   KEGG R04967

20. Tetradecanoyl-[acyl-carrier protein]:malonyl-CoA C-acyltransferase(decarboxylating, oxoacyl- and enoyl-reducing), EC 1.3.1.9, 2.3.1.86
   H(+) + NADH(2-) + trans-Tetradec-2-enoyl-[acp] <=> myristoyl-[acyl-carrier protein] + NAD(+)  (intracellular)
   Genes: PGN_RS04260 [PGN_0891]
   KEGG R04966

21. Tetradecanoyl-[acyl-carrier protein]:malonyl-[acyl-carrier-protein] C-acyltransferase (decarboxylating), EC 2.3.1.179, 2.3.1.180, 2.3.1.41, 2.3.1.85, 2.3.1.86
   CO(2) + 3-oxopalmitoyl-[acyl-carrier protein] + holo-[acyl-carrier protein] <=> carboxyacetyl-[acyl-carrier protein] + myristoyl-[acyl-carrier protein]  (intracellular)
   Genes: fabF [PGN_1704]
   KEGG R04968

22. Acyl-[acyl-carrier-protein]:malonyl-[acyl-carrier-protein] C-acyltransferase (decarboxylating), EC 2.3.1.179, 2.3.1.180, 2.3.1.41, 2.3.1.85, 2.3.1.86
   acetyl-[acyl-carrier protein] + carboxyacetyl-[acyl-carrier protein] <=> acetoacetyl-[acyl-carrier protein] + CO(2) + holo-[acyl-carrier protein]  (intracellular)
   Genes: PGN_RS00875 [PGN_0189] or fabF [PGN_1704]
   KEGG R04355

23. acetyl-CoA:[acyl-carrier-protein] S-acetyltransferase, EC 2.3.1.179, 2.3.1.180, 2.3.1.38, 2.3.1.41, 2.3.1.85, 2.3.1.86
   CoA + acetyl-[acyl-carrier protein] <=> acetyl-CoA(4-) + holo-[acyl-carrier protein]  (intracellular)
   Genes: PGN_RS00875 [PGN_0189]
   KEGG R01624

24. dodecanoyl-[acyl-carrier-protein]:malonyl-[acyl-carrier-protein] C-acyltransferase (decarboxylating), EC 2.3.1.179, 2.3.1.180, 2.3.1.41, 2.3.1.85, 2.3.1.86
   CO(2) + 3-Oxotetradecanoyl-[acp] + holo-[acyl-carrier protein] <=> carboxyacetyl-[acyl-carrier protein] + a dodecanoyl-[acp]  (intracellular)
   Genes: fabF [PGN_1704]
   KEGG R04726

25. Dodecanoyl-[acyl-carrier protein]:malonyl-CoA C-acyltransferase(decarboxylating, oxoacyl- and enoyl-reducing), EC 1.3.1.9, 2.3.1.86
   H(+) + NADH(2-) + trans-Dodec-2-enoyl-[acp] <=> a dodecanoyl-[acp] + NAD(+)  (intracellular)
   Genes: PGN_RS04260 [PGN_0891]
   KEGG R04724

26. Dodecanoyl-[acyl-carrier protein]: malonyl-CoA C-acyltransferase(decarboxylating, oxoacyl- and enoyl-reducing and thioester-hydrolysing), EC 1.3.1.10, 2.3.1.85
   H(+) + trans-Dodec-2-enoyl-[acp] + NADPH <=> NADP(+) + a dodecanoyl-[acp]  (intracellular)
   Genes: PGN_RS04260 [PGN_0891]
   KEGG R04725

27. Dodecanoyl-[acyl-carrier-protein] hydrolase, EC 3.1.2.14, 3.1.2.21
   H2O + a dodecanoyl-[acp] <=> H(+) + laurate + holo-[acyl-carrier protein]  (intracellular)
   KEGG R04014

28. Decanoyl-[acyl-carrier protein]:malonyl-[acyl-carrier-protein] C-acyltransferase (decarboxylating), EC 2.3.1.179, 2.3.1.180, 2.3.1.41, 2.3.1.85, 2.3.1.86
   CO(2) + 3-Oxododecanoyl-[acp] + holo-[acyl-carrier protein] <=> decanoyl-[acyl-carrier protein] + carboxyacetyl-[acyl-carrier protein]  (intracellular)
   Genes: fabF [PGN_1704]
   KEGG R04963

29. Decanoyl-[acyl-carrier protein]:malonyl-CoA C-acyltransferase(decarboxylating, oxoacyl- and enoyl-reducing), EC 1.3.1.9, 2.3.1.86
   H(+) + NADH(2-) + trans-Dec-2-enoyl-[acp] <=> decanoyl-[acyl-carrier protein] + NAD(+)  (intracellular)
   Genes: PGN_RS04260 [PGN_0891]
   KEGG R04961

30. Decanoyl-[acyl-carrier protein]:malonyl-CoA C-acyltransferase(decarboxylating, oxoacyl- and enoyl-reducing and thioester-hydrolysing), EC 1.3.1.10, 2.3.1.85
   H(+) + trans-Dec-2-enoyl-[acp] + NADPH <=> decanoyl-[acyl-carrier protein] + NADP(+)  (intracellular)
   Genes: PGN_RS04260 [PGN_0891]
   KEGG R04962

31. Octanoyl-[acyl-carrier protein]:malonyl-CoA C-acyltransferase(decarboxylating, oxoacyl- and enoyl-reducing and thioester-hydrolysing), EC 1.3.1.10, 2.3.1.85
   H(+) + trans-Oct-2-enoyl-[acp] + NADPH <=> NADP(+) + octanoyl-[acyl-carrier protein]  (intracellular)
   Genes: PGN_RS04260 [PGN_0891]
   KEGG R04959

32. Hexanoyl-[acyl-carrier protein]:oxoacyl- and enoyl-reducing and thioester-hydrolysing), EC 1.3.1.10, 2.3.1.85
   H(+) + trans-Hex-2-enoyl-[acp] + NADPH <=> Hexanoyl-[acp] + NADP(+)  (intracellular)
   Genes: PGN_RS04260 [PGN_0891]
   KEGG R04956

33. Hexanoyl-[acyl-carrier protein]:malonyl-CoA C-acyltransferase(decarboxylating, oxoacyl- and enoyl-reducing), EC 1.3.1.9, 2.3.1.86
   H(+) + NADH(2-) + trans-Hex-2-enoyl-[acp] <=> Hexanoyl-[acp] + NAD(+)  (intracellular)
   Genes: PGN_RS04260 [PGN_0891]
   KEGG R04955

34. hexanoyl-[acyl-carrier protein]:malonyl-[acyl-carrier-protein] C-acyltransferase (decarboxylating), EC 2.3.1.179, 2.3.1.180, 2.3.1.41, 2.3.1.85, 2.3.1.86
   CO(2) + 3-Oxooctanoyl-[acp] + holo-[acyl-carrier protein] <=> carboxyacetyl-[acyl-carrier protein] + Hexanoyl-[acp]  (intracellular)
   Genes: fabF [PGN_1704]
   KEGG R04957

35. Octanoyl-[acyl-carrier protein]:malonyl-[acyl-carrier-protein] C-acyltransferase (decarboxylating), EC 2.3.1.179, 2.3.1.180, 2.3.1.41, 2.3.1.85, 2.3.1.86
   CO(2) + 3-Oxodecanoyl-[acp] + holo-[acyl-carrier protein] <=> carboxyacetyl-[acyl-carrier protein] + octanoyl-[acyl-carrier protein]  (intracellular)
   Genes: fabF [PGN_1704]
   KEGG R04960

36. butyryl-[acyl-carrier protein]:malonyl-[acyl-carrier-protein] C-acyltransferase (decarboxylating), EC 2.3.1.179, 2.3.1.180, 2.3.1.41, 2.3.1.85, 2.3.1.86
   CO(2) + 3-Oxohexanoyl-[acp] + holo-[acyl-carrier protein] <=> carboxyacetyl-[acyl-carrier protein] + Butyryl-[acp]  (intracellular)
   Genes: fabF [PGN_1704]
   KEGG R04952

37. Butyryl-[acyl-carrier protein]:malonyl-CoA C-acyltransferase(decarboxylating, oxoacyl- and enoyl-reducing), EC 1.3.1.9, 2.3.1.86
   H(+) + NADH(2-) + But-2-enoyl-[acyl-carrier protein] <=> Butyryl-[acp] + NAD(+)  (intracellular)
   Genes: PGN_RS04260 [PGN_0891]
   KEGG R04429

38. Butyryl-[acyl-carrier protein]:malonyl-CoA C-acyltransferase(decarboxylating, oxoacyl- and enoyl-reducing and thioester-hydrolysing), EC 1.3.1.10
   H(+) + But-2-enoyl-[acyl-carrier protein] + NADPH <=> Butyryl-[acp] + NADP(+)  (intracellular)
   Genes: PGN_RS04260 [PGN_0891]
   KEGG R04430

39. Octanoyl-[acyl-carrier protein]:malonyl-CoA C-acyltransferase(decarboxylating, oxoacyl- and enoyl-reducing), EC 1.3.1.9, 2.3.1.86
   H(+) + NADH(2-) + trans-Oct-2-enoyl-[acp] <=> NAD(+) + octanoyl-[acyl-carrier protein]  (intracellular)
   Genes: PGN_RS04260 [PGN_0891]
   KEGG R04958

40. R07765, EC 1.3.1.93
   H(+) + NADH(2-) + (2E)-Octadecenoyl-[acp] <=> Octadecanoyl-[acyl-carrier protein] + NAD(+)  (intracellular)
   Genes: PGN_RS04260 [PGN_0891]
   KEGG R07765

41. Malonyl-CoA:[acyl-carrier-protein] S-malonyltransferase, EC 2.3.1.0, 2.3.1.39, 2.3.1.85, 2.3.1.86
   CoA + carboxyacetyl-[acyl-carrier protein] <=> malonyl-CoA(5-) + holo-[acyl-carrier protein]  (intracellular)
   Genes: fabD [PGN_0251]
   KEGG R01626

42. Palmitate:CoA ligase (AMP-forming), EC 6.2.1.12, 6.2.1.3
   diphosphate(3-) + AMP + palmitoyl-CoA <=> palmitate + CoA + ATP  (intracellular)
   Genes: PGN_RS05980 [PGN_1245] or PGN_RS08255 [PGN_1738] or MetaCyc_GC9J_1282_MONOMER or MetaCyc_GC9J_1791_MONOMER
   KEGG R01280

Genes: PGN_RS04260, fabF, fabG, PGN_RS00875, PGN_RS09555, fabD, PGN_RS05980, PGN_RS08255, MetaCyc_GC9J_1282_MONOMER, MetaCyc_GC9J_1791_MONOMER

Subsystem: Fatty acid biosynthesis